Cysteine and methionine metabolism in Psychrobacter arcticus (strain DSM 17307 / 273-4)
Subsystem of Path2Models BMID000000141707, a genome-scale metabolic model of Psychrobacter arcticus (strain DSM 17307 / 273-4). It holds 27 reactions and 30 genes.
The model assigns no subsystems; reactions are grouped by the KEGG pathway of their KEGG reaction, so a group may be only a fragment of its pathway. Arrows are two-way because the pipeline did not curate directions.

1. ATP:L-aspartate 4-phosphotransferase (MNXR861_i), EC 2.7.2.4
   ATP + L-aspartate(1-) <=> 4-phosphonato-L-aspartic acid(2-) + ADP  (intracellular)
   Genes: Psyc_1461 or MetaCyc_GI3A_1497_MONOMER
   KEGG R00480

2. L-Aspartate-4-semialdehyde:NADP+ oxidoreductase (phosphorylating) (MNXR832_i), EC 1.2.1.11
   H(+) + 4-phosphonato-L-aspartic acid(2-) + NADPH <=> L-aspartate 4-semialdehyde + NADP(+) + phosphate  (intracellular)
   Genes: Psyc_1523 or MetaCyc_GI3A_1559_MONOMER
   KEGG R02291

3. L-Homoserine:NAD+ oxidoreductase (MNXR3044_i), EC 1.1.1.3
   H(+) + NADH(2-) + L-aspartate 4-semialdehyde <=> L-homoserine zwitterion + NAD(+)  (intracellular)
   Genes: Psyc_0253
   KEGG R01773

4. L-homoserine:NADP+ oxidoreductase (MNXR3045_i), EC 1.1.1.3
   H(+) + L-aspartate 4-semialdehyde + NADPH <=> L-homoserine zwitterion + NADP(+)  (intracellular)
   Genes: Psyc_0253 or MetaCyc_GI3A_262_MONOMER
   KEGG R01775

5. Acetyl-CoA:L-homoserine O-acetyltransferase (MNXR3046_i), EC 2.3.1.31
   CoA + O-acetyl-L-homoserine zwitterion <=> acetyl-CoA(4-) + L-homoserine zwitterion  (intracellular)
   Genes: Psyc_0375 or MetaCyc_GI3A_386_MONOMER
   KEGG R01776

6. acetyl-CoA:L-serine O-acetyltransferase (MNXR4808_i), EC 2.3.1.30
   CoA + O-acetyl-L-serine zwitterion <=> acetyl-CoA(4-) + L-serine  (intracellular)
   Genes: Psyc_1180 or MetaCyc_GI3A_1212_MONOMER
   KEGG R00586

7. L-Serine hydro-lyase (MNXR4815_i), EC 4.3.1.17
   2-aminoacrylic acid + H2O <=> L-serine  (intracellular)
   Genes: Psyc_1196
   KEGG R00590

8. S-methyl-5'-thioadenosine:phosphate S-methyl-5-thio-alpha-D-ribosyl-transferase (MNXR3639_i), EC 2.4.2.28
   adenine + S-methyl-5-thio-alpha-D-ribose 1-phosphate(2-) <=> 5'-S-methyl-5'-thioadenosine + phosphate  (intracellular)
   Genes: Psyc_1155 or MetaCyc_GI3A_1187_MONOMER
   KEGG R01402

9. D-cysteine sulfide-lyase (deaminating; pyruvate-forming) (MNXR33930_i), EC 4.4.1.15
   H2O + D-cysteine zwitterion <=> H(+) + NH4(+) + pyruvate + hydrogen sulfide  (intracellular)
   Genes: Psyc_1604 or MetaCyc_GI3A_1644_MONOMER
   KEGG R01874

10. O4-succinyl-L-homoserine:hydrogen sulfide S-(3-amino-3-carboxypropyl)transferase (MNXR32404_i), EC 2.5.1.-, 2.5.1.48, 4.2.99.9
   O-succinyl-L-homoserinate(1-) + hydrogen sulfide <=> homocysteine zwitterion + succinate(2-)  (intracellular)
   Genes: Psyc_0792
   KEGG R01288

11. 5-Methyltetrahydrofolate:L-homocysteine S-methyltransferase (MNXR3495_i), EC 2.1.1.13, 2.1.1.14
   L-methionine zwitterion + (6S)-5,6,7,8-tetrahydrofolate <=> homocysteine zwitterion + 5-methyltetrahydrofolate(2-)  (intracellular)
   Genes: Psyc_0403 or Psyc_0846 or MetaCyc_GI3A_418_MONOMER
   KEGG R00946

12. 5-Methyltetrahydropteroyltri-L-glutamate:L-homocysteine S-methyltransferase (MNXR7613_i), EC 2.1.1.14
   homocysteine zwitterion + 5-methyltetrahydropteroyltri-L-glutamate(4-) <=> tetrahydropteroyltri-L-glutamate(4-) + L-methionine zwitterion  (intracellular)
   Genes: Psyc_0846 or Psyc_0403 or MetaCyc_GI3A_873_MONOMER
   KEGG R04405

13. R07396 (MNXR32571_i), EC 2.6.1.2, 2.6.1.42, 2.6.1.5, 2.6.1.57, 2.6.1.6, 2.6.1.73
   4-methylthio-2-oxobutanoate + L-glutamate <=> 2-oxoglutarate + L-methionine zwitterion  (intracellular)
   Genes: Psyc_1403
   KEGG R07396

14. ATP:L-methionine S-adenosyltransferase (MNXR3487_i), EC 2.5.1.6
   H2O + ATP + L-methionine zwitterion <=> diphosphate(3-) + S-adenosyl-L-methionine + phosphate  (intracellular)
   Genes: Psyc_0828 or MetaCyc_GI3A_855_MONOMER
   KEGG R00177

15. S-Adenosyl-L-methionine:DNA (cytosine-5-)-methyltransferase (MNXR59724_i), EC 2.1.1.37
   H(+) + a DNA 5-methylcytosine + S-adenosyl-L-homocysteine <=> DNA-Cytosines + S-adenosyl-L-methionine  (intracellular)
   Genes: Psyc_0401 or Psyc_0980
   KEGG R04858

16. S-Adenosyl-L-methionine:L-homocysteine S-methyltransferase (MNXR2929_i), EC 2.1.1.-, 2.1.1.10
   H(+) + S-adenosyl-L-homocysteine + L-methionine zwitterion <=> homocysteine zwitterion + S-adenosyl-L-methionine  (intracellular)
   Genes: Psyc_0403 or Psyc_0846
   KEGG R00650

17. S-Adenosyl-L-homocysteine hydrolase (MNXR578_i), EC 3.3.1.1
   S-adenosyl-L-homocysteine + H2O <=> homocysteine zwitterion + adenosine  (intracellular)
   Genes: Psyc_0968 or MetaCyc_GI3A_997_MONOMER
   KEGG R00192

18. Trimethylaminoacetate:L-homosysteine S-methyltransferase (MNXR949_i), EC 2.1.1.5
   homocysteine zwitterion + betaine <=> N,N-dimethylglycine zwitterion + L-methionine zwitterion  (intracellular)
   Genes: Psyc_0403 or Psyc_0846
   KEGG R02821

19. L-Methionine:oxygen oxidoreductase (deaminating) (MNXR10201_i), EC 1.4.3.2
   H2O + dioxygen + L-methionine zwitterion <=> NH4(+) + hydrogen peroxide + 4-methylthio-2-oxobutanoate  (intracellular)
   Genes: Psyc_1403
   KEGG R00648

20. L-cystathionine L-homocysteine-lyase (deaminating; pyruvate-forming) (MNXR1361_i), EC 4.4.1.8
   H2O + L-cystathionine dizwitterion <=> homocysteine zwitterion + NH4(+) + pyruvate  (intracellular)
   Genes: MetaCyc_GI3A_819_MONOMER
   KEGG R01286

21. O-acetyl-L-homoserine:hydrogen sulfide S-(3-amino-3-carboxypropyl)transferase (MNXR30666_i), EC 2.5.1.49, 4.2.99.10, 4.2.99.8
   O-acetyl-L-homoserine zwitterion + hydrogen sulfide <=> homocysteine zwitterion + acetate  (intracellular)
   Genes: MetaCyc_GI3A_819_MONOMER
   KEGG R01287

22. O3-acetyl-L-serine:hydrogen-sulfide 2-amino-2-carboxyethyltransferase (MNXR30965_i), EC 2.5.1.47, 2.5.1.49, 2.5.1.65, 4.2.99.8
   acetate + L-cysteine zwitterion <=> O-acetyl-L-serine zwitterion + hydrogen sulfide  (intracellular)
   Genes: Psyc_0346 or MetaCyc_GI3A_357_MONOMER
   KEGG R00897

23. O3-Acetyl-L-serine acetate-lyase (adding hydrogen sulfide) (MNXR1354_i), EC 2.5.1.47, 2.5.1.48
   H(+) + S-sulfo-L-cysteine + acetate <=> trioxidosulfanidosulfate(1-) + O-acetyl-L-serine zwitterion  (intracellular)
   Genes: Psyc_0346 or MetaCyc_GI3A_357_MONOMER
   KEGG R03132

24. S-(5-deoxy-D-ribos-5-yl)-L-homocysteine homocysteine-lyase [(4S)-4,5-dihydroxypentan-2,3-dione-forming] (MNXR4623_i), EC 4.4.1.21
   homocysteine zwitterion + (S)-4,5-dihydroxypentane-2,3-dione <=> S-(5-deoxy-D-ribos-5-yl)-L-homocysteine zwitterion  (intracellular)
   KEGG R01291

25. S-Adenosyl-L-homocysteine homocysteinylribohydrolase (MNXR579_i), EC 3.2.2.9
   adenine + S-(5-deoxy-D-ribos-5-yl)-L-homocysteine zwitterion <=> S-adenosyl-L-homocysteine + H2O  (intracellular)
   KEGG R00194

26. O-Succinyl-L-homoserine succinate-lyase (deaminating; 2-oxobutanoate-forming) (MNXR4845_i), EC 2.5.1.48, 4.2.99.9
   H(+) + H2O + O-succinyl-L-homoserinate(1-) <=> 2 H(+) + NH4(+) + 2-oxobutanoate + succinate(2-)  (intracellular)
   Genes: MetaCyc_GI3A_819_MONOMER
   KEGG R00999

27. O-Succinyl-L-homoserine succinate-lyase (adding cysteine) (MNXR4843_i), EC 2.5.1.48, 4.2.99.9
   H(+) + succinate(2-) + L-cystathionine dizwitterion <=> L-cysteine zwitterion + O-succinyl-L-homoserinate(1-)  (intracellular)
   Genes: MetaCyc_GI3A_819_MONOMER
   KEGG R03260